Pathway: Butanoate metabolism - Bradyrhizobium sp. ORS 278
KEGG pathway bra00650
Organism: Bradyrhizobium sp. ORS 278 (Prokaryotes > Bacteria > Alphaproteobacteria > Bradyrhizobium)
Derived from the reference map by orthology, which does not show that the pathway is active here.
Class: Metabolism > Carbohydrate metabolism

GABA (gamma-Aminobutyrate) shunt (module M00027, partly present)
Step 1: L-Glutamate => 4-Aminobutanoate. Reaction R00261. No gene is listed for this step.
Step 2: 4-Aminobutanoate <=> Succinate semialdehyde. 4-Aminobutanoate + 2-Oxoglutarate <=> Succinate semialdehyde + L-Glutamate (R01648, EC 2.6.1.19). Catalysed by 4-aminobutyrate aminotransferase / (S)-3-amino-2-methylpropionate transaminase / 5-aminovalerate transaminase: gabT (BRADO3420).
Step 3: Succinate semialdehyde => Succinate. Succinate semialdehyde + NAD+ + H2O <=> Succinate + NADH + H+ (R00713, EC 1.2.1.16). Catalysed by succinate-semialdehyde dehydrogenase / glutarate-semialdehyde dehydrogenase: gabD (BRADO0028). Alternatively: Succinate semialdehyde + NADP+ + H2O <=> Succinate + NADPH + H+ (R00714, EC 1.2.1.16, 1.2.1.79). Catalysed by succinate-semialdehyde dehydrogenase / glutarate-semialdehyde dehydrogenase: gabD.

Ketone body biosynthesis, acetyl-CoA => acetoacetate/3-hydroxybutyrate/acetone (module M00088, partly present)
Step 1: Acetyl-CoA <=> Acetoacetyl-CoA. 2 Acetyl-CoA <=> CoA + Acetoacetyl-CoA (R00238, EC 2.3.1.9). Catalysed by acetyl-CoA C-acetyltransferase: phbA (BRADO0562), BRADO2393, BRADO2565, BRADO3110, atoB (BRADO3134), BRADO4314, BRADO6724.
Step 2: Acetoacetyl-CoA + Acetyl-CoA => (S)-3-Hydroxy-3-methylglutaryl-CoA. Reaction R01978. No gene is listed for this step.
Step 3: (S)-3-Hydroxy-3-methylglutaryl-CoA => Acetoacetate + Acetyl-CoA. (S)-3-Hydroxy-3-methylglutaryl-CoA <=> Acetyl-CoA + Acetoacetate (R01360, EC 4.1.3.4). Catalysed by hydroxymethylglutaryl-CoA lyase: hmgL (BRADO3681).
Step 4: Acetoacetate <=> (R)-3-Hydroxybutanoate. (R)-3-Hydroxybutanoate + NAD+ <=> Acetoacetate + NADH + H+ (R01361, EC 1.1.1.30). Catalysed by 3-hydroxybutyrate dehydrogenase: BRADO1076.
Step 5: From the product of step 3: Acetoacetate => Acetone. Reaction R01366. No gene is listed for this step.

Further reactions
Acetoacetate <=> Acetoacetyl-CoA. Succinyl-CoA + Acetoacetate <=> Succinate + Acetoacetyl-CoA (R00410, EC 2.8.3.5). Catalysed by 3-oxoacid CoA-transferase subunit A: atoD (BRADO1223); 3-oxoacid CoA-transferase subunit B: atoA (BRADO1224).
Propan-2-ol <=> Acetone. Propan-2-ol + NAD+ <=> Acetone + NADH + H+ (R10703, EC 1.1.1.-). Catalysed by alcohol dehydrogenase: BRADO6611; NAD+-dependent secondary alcohol dehydrogenase Adh1: BRADO4353.
Methyl acetate => Methanol. Methyl acetate + H2O <=> Acetate + Methanol (R10705, EC 3.1.1.114). Catalysed by methyl acetate hydrolase: BRADO0030.
Succinate <=> Fumarate. Quinone + Succinate <=> Hydroquinone + Fumarate (R02164, EC 1.3.5.1). Catalysed by succinate dehydrogenase flavoprotein subunit: sdhA (BRADO0234); succinate dehydrogenase iron-sulfur subunit: sdhB (BRADO0235); succinate dehydrogenase cytochrome b subunit: sdhC (BRADO0232); succinate dehydrogenase membrane anchor subunit: sdhD (BRADO0233).
(R)-Malate <=> Pyruvate. (R)-Malate + NAD+ <=> Pyruvate + CO2 + NADH + H+ (R00215, EC 1.1.1.83). Catalysed by tartrate dehydrogenase/decarboxylase / D-malate dehydrogenase: yeaU (BRADO2534), ttuC (BRADO5094).
Pyruvate => (S)-2-Acetolactate. (S)-2-Acetolactate + CO2 <=> 2 Pyruvate (R00226, EC 2.2.1.6). Catalysed by acetolactate synthase I/II/III large subunit: BRADO1452, BRADO2591, BRADO4456, ilvI (BRADO5564); acetolactate synthase I/III small subunit: ilvH (BRADO5562).
Pyruvate => Acetyl-CoA. 2 Reduced ferredoxin + Acetyl-CoA + CO2 + 2 H+ <=> 2 Oxidized ferredoxin + Pyruvate + CoA (R01196, EC 1.2.7.11). Catalysed by 2-oxoglutarate/2-oxoacid ferredoxin oxidoreductase subunit alpha: BRADO5801; 2-oxoglutarate/2-oxoacid ferredoxin oxidoreductase subunit beta: BRADO5802.
Crotonoyl-CoA <=> (S)-3-Hydroxybutanoyl-CoA. (S)-3-Hydroxybutanoyl-CoA <=> Crotonoyl-CoA + H2O (R03026, EC 4.2.1.17). Catalysed by enoyl-CoA hydratase: BRADO2663; 3-hydroxyacyl-CoA dehydrogenase / enoyl-CoA hydratase / 3-hydroxybutyryl-CoA epimerase: BRADO6723.
(S)-3-Hydroxybutanoyl-CoA <=> Acetoacetyl-CoA. (S)-3-Hydroxybutanoyl-CoA + NAD+ <=> Acetoacetyl-CoA + NADH + H+ (R01975, EC 1.1.1.35). Catalysed by 3-hydroxyacyl-CoA dehydrogenase / enoyl-CoA hydratase / 3-hydroxybutyryl-CoA epimerase: BRADO6723; 3-hydroxyacyl-CoA dehydrogenase: pimF (BRADO0981).
(S)-3-Hydroxybutanoyl-CoA <=> Acetoacetyl-CoA. (S)-3-Hydroxybutanoyl-CoA + NADP+ <=> Acetoacetyl-CoA + NADPH + H+ (R01976, EC 1.1.1.157). Catalysed by 3-hydroxybutyryl-CoA dehydrogenase: BRADO2315, hbdA (BRADO3444), hbdA (BRADO6490).
(S)-3-Hydroxybutanoyl-CoA <=> (R)-3-Hydroxybutanoyl-CoA (R03276, EC 5.1.2.3). Catalysed by 3-hydroxyacyl-CoA dehydrogenase / enoyl-CoA hydratase / 3-hydroxybutyryl-CoA epimerase: BRADO6723.
(R)-3-Hydroxybutanoyl-CoA <=> Acetoacetyl-CoA. (R)-3-Hydroxybutanoyl-CoA + NADP+ <=> Acetoacetyl-CoA + NADPH + H+ (R01977, EC 1.1.1.36). Catalysed by acetoacetyl-CoA reductase: phbB (BRADO0563).
(R)-3-Hydroxybutanoyl-CoA <=> Poly-beta-hydroxybutyrate. n (R)-3-Hydroxybutanoyl-CoA <=> Poly-beta-hydroxybutyrate + n CoA (R04254, EC 2.3.1.304). Catalysed by poly[(R)-3-hydroxyalkanoate] polymerase subunit PhaC: phbC (BRADO3568), BRADO5310.
Poly-beta-hydroxybutyrate <=> (R)-3-((R)-3-Hydroxybutanoyloxy)butanoate. Poly-beta-hydroxybutyrate + H2O <=> Poly[(R)-3-hydroxybutanoate]x + (R)-3-((R)-3-Hydroxybutanoyloxy)butanoate (R05118, EC 3.1.1.75). Catalysed by poly(3-hydroxybutyrate) depolymerase: BRADO0519, conserved hypothetical protein (BRADO5769).
Maleic acid <=> Fumarate (R01087, EC 5.2.1.1). Catalysed by maleate isomerase: Conserved hypothetical protein (BRADO1491).
Succinyl-CoA <=> Succinate. Succinyl-CoA + Acetate <=> Acetyl-CoA + Succinate (R10343, EC 2.8.3.18). Catalysed by succinyl-CoA:acetate CoA-transferase: BRADO2714.
Propane => Propan-2-ol. Propane + NADH + H+ + Oxygen <=> Propan-2-ol + NAD+ + H2O (R10702, EC 1.14.13.227). Catalysed by propane 2-monooxygenase large subunit: BRADO4350; propane 2-monooxygenase small subunit: BRADO4348; propane monooxygenase reductase component: putative Ferredoxin--NAD(+) reductase (BRADO4349); propane monooxygenase coupling protein: BRADO4347.

Compounds on the reference map, across all species
Pyruvate; Acetyl-CoA; L-Glutamate; 2-Oxoglutarate; Succinate; Succinyl-CoA; Fumarate; Methanol; Butanoyl-CoA; Acetoacetate; Acetone; Succinate semialdehyde; Butanoic acid; Acetoacetyl-CoA; 4-Aminobutanoate; (S)-3-Hydroxy-3-methylglutaryl-CoA; (R)-Malate; Diacetyl; (R)-Acetoin; Crotonoyl-CoA; 4-Hydroxybutanoic acid; (R)-3-Hydroxybutanoate; (S)-3-Hydroxybutanoyl-CoA; Maleic acid; Butanal; (S)-Acetoin; Propan-2-ol; Vinylacetyl-CoA; Glutaconyl-1-CoA; Butanoylphosphate; 2-Hydroxyglutarate; (R,R)-Butane-2,3-diol; (S,S)-Butane-2,3-diol; 2-Hydroxyglutaryl-CoA; (R)-3-Hydroxybutanoyl-CoA; (R)-3-((R)-3-Hydroxybutanoyloxy)butanoate; (S)-2-Acetolactate; 1-Butanol; Poly-beta-hydroxybutyrate; 3-Butynoate; 3-Butyn-1-al; 3-Butyn-1-ol; 4-Hydroxybutyryl-CoA; Methyl acetate; meso-2,3-Butanediol; Propane; Butane

Related pathways
Glycolysis / Gluconeogenesis; Citrate cycle (TCA cycle); Alanine, aspartate and glutamate metabolism; Arginine and proline metabolism; Pyruvate metabolism; Vitamin B6 metabolism
